Purine metabolism in an organism or community that the file does not name
Subsystem of SRR9205995.asm1 (Gibbons-Lab/2021_microbiome_course_data), a genome-scale metabolic model of an organism or community that the file does not name. It holds 7 reactions and 4 genes.
The model file names no subsystems; reactions are grouped by the subsystem or pathway that their identifiers have in BiGG, VMH, KEGG or MetaCyc, so a group may be only a fragment of its pathway.

- DGDP + H+ + Phosphoenolpyruvate -> DGTP + Pyruvate in the cytosol. DGTP:pyruvate 2-O-phosphotransferase, cytosol (EC 2.7.1.40), encoded by k141_33_164.
- Allantoin [extracellular space] + H+ [extracellular space] -> Allantoin [cytosol] + H+ [cytosol]. Allantoin transport in via proton symport, no gene assigned.
- ADP + ATP + 4 H+ -> P1,P3-Bis(5-adenosyl) triphosphate + Diphosphate in the cytosol. AP3S, encoded by k141_9_230.
- H2O + P1,P3-Bis(5-adenosyl) triphosphate -> ADP + AMP + 5 H+ in the cytosol. TPHAP, no gene assigned.
- ATP + Deoxyguanosine -> ADP + DGMP + H+ in the cytosol. Deoxyguanosine kinase (EC 2.7.1.113, 2.7.1.145, 2.7.1.74), encoded by k141_38_236.
- ATP + IDP <-> ADP + ITP in the cytosol. Nucleoside diphosphate kinase  ATPIDP (EC 2.7.4.6), encoded by k141_38_144.
- DADP + H+ + Phosphoenolpyruvate -> DATP + Pyruvate in the cytosol. DATP:pyruvate O2-phosphotransferase Purine metabolism EC:2.7.1.40, encoded by k141_33_164.

Genes: k141_33_164, k141_9_230, k141_38_236, k141_38_144